Pathway: Butanoate metabolism - Halomonas sp. MS1
KEGG pathway hams00650
Organism: Halomonas sp. MS1 (Prokaryotes > Bacteria > other Gammaproteobacteria > Halomonas)
Derived from the reference map by orthology, which does not show that the pathway is active here.
Only part of this genome's gene assignments is listed here.
Class: Metabolism > Carbohydrate metabolism

Reactions
- (S)-3-Hydroxy-3-methylglutaryl-CoA => Acetoacetate + Acetyl-CoA. (S)-3-Hydroxy-3-methylglutaryl-CoA <=> Acetyl-CoA + Acetoacetate (R01360, EC 4.1.3.4). Catalysed by hydroxymethylglutaryl-CoA lyase: NF683_03740.
- 4-Aminobutanoate <=> Succinate semialdehyde. 4-Aminobutanoate + 2-Oxoglutarate <=> Succinate semialdehyde + L-Glutamate (R01648, EC 2.6.1.19). Catalysed by 4-aminobutyrate aminotransferase / (S)-3-amino-2-methylpropionate transaminase / 5-aminovalerate transaminase: gabT (NF683_04395), gabT (NF683_10795); 5-aminovalerate/4-aminobutyrate aminotransferase: gabT (NF683_20250).
- Succinate <=> Fumarate. Quinone + Succinate <=> Hydroquinone + Fumarate (R02164, EC 1.3.5.1). Catalysed by succinate dehydrogenase flavoprotein subunit: sdhA (NF683_12735); succinate dehydrogenase cytochrome b subunit: sdhC (NF683_12725); succinate dehydrogenase membrane anchor subunit: sdhD (NF683_12730).
- (R)-Malate <=> Pyruvate. (R)-Malate + NAD+ <=> Pyruvate + CO2 + NADH + H+ (R00215, EC 1.1.1.83). Catalysed by tartrate dehydrogenase/decarboxylase / D-malate dehydrogenase: NF683_00315.
- Pyruvate => (S)-2-Acetolactate. (S)-2-Acetolactate + CO2 <=> 2 Pyruvate (R00226, EC 2.2.1.6). Catalysed by acetolactate synthase I/III small subunit: ilvN (NF683_03485).
- Crotonoyl-CoA <=> (S)-3-Hydroxybutanoyl-CoA. (S)-3-Hydroxybutanoyl-CoA <=> Crotonoyl-CoA + H2O (R03026, EC 4.2.1.17). Catalysed by 3-hydroxyacyl-CoA dehydrogenase / enoyl-CoA hydratase / 3-hydroxybutyryl-CoA epimerase / enoyl-CoA isomerase: fadB (NF683_14125).
- (S)-3-Hydroxybutanoyl-CoA <=> Acetoacetyl-CoA. (S)-3-Hydroxybutanoyl-CoA + NAD+ <=> Acetoacetyl-CoA + NADH + H+ (R01975, EC 1.1.1.35). Catalysed by 3-hydroxyacyl-CoA dehydrogenase / enoyl-CoA hydratase / 3-hydroxybutyryl-CoA epimerase / enoyl-CoA isomerase: fadB.
- (S)-3-Hydroxybutanoyl-CoA <=> (R)-3-Hydroxybutanoyl-CoA (R03276, EC 5.1.2.3). Catalysed by 3-hydroxyacyl-CoA dehydrogenase / enoyl-CoA hydratase / 3-hydroxybutyryl-CoA epimerase / enoyl-CoA isomerase: fadB.
- (R)-3-Hydroxybutanoyl-CoA <=> Acetoacetyl-CoA. (R)-3-Hydroxybutanoyl-CoA + NADP+ <=> Acetoacetyl-CoA + NADPH + H+ (R01977, EC 1.1.1.36). Catalysed by acetoacetyl-CoA reductase: phbB (NF683_09560).
- 2-Hydroxyglutarate <=> 2-Hydroxyglutaryl-CoA. Acetyl-CoA + 2-Hydroxyglutarate <=> Acetate + 2-Hydroxyglutaryl-CoA (R04000, EC 2.8.3.12). Catalysed by glutaconate CoA-transferase, subunit A: NF683_05460; glutaconate CoA-transferase, subunit B: NF683_05455.
